One subsystem of Results_151006_Anaerobic_0.25_iMM904_NADcorrected_1127_FTHFLm_Rintala_Anaerobic_g_m_n_c (tlawrence3/Tasmanian-Devil), a genome-scale metabolic model of Saccharomyces cerevisiae S288C: 3 reactions and 2 genes.
The model file names no subsystems; reactions are grouped by the subsystem or pathway that their identifiers have in BiGG, VMH, KEGG or MetaCyc, so a group may be only a fragment of its pathway.

- Dihydroxyacetone_phosphate -> Methylglyoxal in the cytosol. Methylglyoxal synthase (EC 4.2.3.3), no gene assigned.
- Reduced_glutathione + Methylglyoxal -> R S Lactoylglutathione in the cytosol. Lactoylglutathione lyase (EC 4.4.1.5), encoded by GLO1.
- R S Lactoylglutathione -> Reduced_glutathione + D_Lactate in the cytosol. Hydroxyacylglutathione hydrolase (EC 3.1.2.6), encoded by GLO2.

Genes: GLO2, GLO1

Subsystem: Methylglyoxal Metabolism